alpha-Linolenic acid metabolism in Leptospira borgpetersenii
Subsystem of 174.80 (emmamglass/PATHGENN), a genome-scale metabolic model of Leptospira borgpetersenii. It holds 3 reactions and 1 gene.
The model file names no subsystems; reactions are grouped by the subsystem or pathway that their identifiers have in BiGG, VMH, KEGG or MetaCyc, so a group may be only a fragment of its pathway.
Gene identifiers with a prefix, such as lbj:LBJ_1020, appear to be sequence matches in KEGG and can belong to other species.

reaction | equation | compartment | EC | gene rule | PMID
rxn07689 | (+)-7-Isojasmonic acid CoA + Acetyl-CoA <=> 3-Oxo-OPC4-CoA + CoA | cytosol | 2.3.1.16 | lbj:LBJ_1020 | -
rxn07681 | OPC6-CoA + Acetyl-CoA <=> 3-Oxo-OPC8-CoA + CoA | cytosol | 2.3.1.16 | lbj:LBJ_1020 | -
rxn07685 | OPC4-CoA + Acetyl-CoA <=> 3-Oxo-OPC6-CoA + CoA | cytosol | 2.3.1.16 | lbj:LBJ_1020 | -